1795.26 (emmamglass/ProbioticsAndWomensHealth): Riboflavin metabolism
Organism: Mycolicibacterium neoaurum
10 reactions and 16 genes.
The model file names no subsystems; reactions are grouped by the subsystem or pathway that their identifiers have in BiGG, VMH, KEGG or MetaCyc, so a group may be only a fragment of its pathway.
Gene identifiers with a prefix, such as myn:MyAD_12895, appear to be sequence matches in KEGG and can belong to other species.

1. 3,4-Dihydroxy-2-butanone 4-phosphate synthase (rxn32814_c), EC 4.1.99.12
   D-Ribulose5-phosphate -> Formate + 3-4-dihydroxy-2-butanone4-phosphate + H+  (cytosol)
   Genes: myn:MyAD_12895 or myv:G155_01895

2. 5-amino-6-(D-ribitylamino)uracil butanedionetransferase (rxn32021_c), EC 2.5.1.78
   4--1-D-Ribitylamino-5-aminouracil + 3-4-dihydroxy-2-butanone4-phosphate -> 6-7-Dimethyl-8--1-D-ribityllumazine + 2 H2O + Phosphate + H+  (cytosol)
   Genes: myn:MyAD_12900

3. 6,7-Dimethyl-8-(1-D-ribityl)lumazine:6,7-dimethyl-8-(1-D-ribityl) (rxn32591_c), EC 2.5.1.9
   H+ + 2 6-7-Dimethyl-8--1-D-ribityllumazine -> Riboflavin + 4--1-D-Ribitylamino-5-aminouracil  (cytosol)
   Genes: myn:MyAD_12880

4. ATP:riboflavin 5'-phosphotransferase (rxn32424_c), EC 2.7.1.26
   ATP + Riboflavin <-> ADP + FMN  (cytosol)
   Genes: clo:HMPREF0868_0253 or myn:MyAD_11390 or sbr:SY1_23010

5. ATP:FMN adenylyltransferase (rxn33129_c), EC 2.7.7.2
   ATP + FMN -> PPi + FAD  (cytosol)
   Genes: mig:Metig_0700 or clo:HMPREF0868_0253 or myn:MyAD_11390 or sbr:SY1_23010

6. GTP 7,8-8,9-dihydrolase (diphosphate-forming) (rxn32287_c), EC 3.5.4.25
   3 H2O + GTP -> 2,5-Diamino-6-(5'-phosphoribosylamino)-4-pyrimidineone + PPi + Formate + 3 H+  (cytosol)
   Genes: myn:MyAD_12895 or amx:AM2010_2455 or arn:CGK93_10245 or myv:G155_01895

7. 2,5-Diamino-6-hydroxy-4-(5-phosphoribosylamino)-pyrimidine 2-aminohydrolase (rxn32932_c), EC 3.5.4.26
   H2O + H+ + 2,5-Diamino-6-(5'-phosphoribosylamino)-4-pyrimidineone -> NH3 + 5-Amino-6--5-phosphoribosylaminouracil  (cytosol)
   Genes: mtua:CSH63_04345 or myn:MyAD_12800 or sks:FCN78_09980

8. 5-Amino-6-(5-Phosphoribitylamino)Uracil:Nadp+ 1'-Oxidoreductase (rxn33143_c), EC 1.1.1.193
   5-Amino-6--5-phosphoribitylaminouracil + NADP <-> 5-Amino-6--5-phosphoribosylaminouracil + NADPH + H+  (cytosol)
   Genes: sco:SCO6058 or mtua:CSH63_04345 or myn:MyAD_12800 or sks:FCN78_09980

9. 5-amino-6-(5-phosphoribitylamino)uracil phosphatase (rxn31834_c), EC 3.1.3.-, 3.1.3.104
   H2O + 5-Amino-6--5-phosphoribitylaminouracil -> Phosphate + 4--1-D-Ribitylamino-5-aminouracil  (cytosol)
   Genes: thep:DYI95_000730

10. Fad Pyrophosphatase (rxn33436_c), EC 3.6.1.18, 3.6.1.9
   H2O + FAD -> AMP + FMN + 2 H+  (cytosol)
   Genes: nah:F5544_28270

Genes: myn:MyAD_12895, myv:G155_01895, amx:AM2010_2455, arn:CGK93_10245, myn:MyAD_12900, mig:Metig_0700, clo:HMPREF0868_0253, myn:MyAD_11390, sbr:SY1_23010, sco:SCO6058, mtua:CSH63_04345, myn:MyAD_12800, sks:FCN78_09980, thep:DYI95_000730, myn:MyAD_12880, nah:F5544_28270